CS_bin_22_pep (JianfengLiu1/Biohydrogen_GEMs_iMeta): NAD Metabolism
Organism: an organism or community that the file does not name
3 reactions and 1 gene.
The model file names no subsystems; reactions are grouped by the subsystem or pathway that their identifiers have in BiGG, VMH, KEGG or MetaCyc, so a group may be only a fragment of its pathway.

- ATP + Deamino-NAD+ + L-Glutamine + H2O → AMP + L-Glutamate + H+ + Nicotinamide adenine dinucleotide + Diphosphate in the cytosol. Nicotinate-mononucleotide adenylyltransferase (EC 6.3.5.1), no gene assigned.
- Phosphate + N Ribosylnicotinamide ⇌ H+ + Nicotinamide + Alpha-D-Ribose 1-phosphate in the cytosol. Purine nucleoside phosphorylase (EC 2.4.2.1), encoded by CS_bin_22_GM000496.
- H+ + Nicotinate + Alpha-D-Ribose 1-phosphate → Nicotinate D-ribonucleoside + Phosphate in the cytosol. Nucleotide phosphatase (EC 2.4.2.1), encoded by CS_bin_22_GM000496.